One subsystem of EMBL GEMs Eubacterium pyruvativorans i6, a genome-scale metabolic model of Eubacterium pyruvativorans i6: 3 reactions and 3 genes.
The model file names no subsystems; reactions are grouped by the subsystem or pathway that their identifiers have in BiGG, VMH, KEGG or MetaCyc, so a group may be only a fragment of its pathway.

reaction | equation | compartment | EC | gene rule | PMID
Imidazole glycerol 3 phosphate synthase | L-Glutamine + 5-[(5-phospho-1-deoxyribulos-1-ylamino)methylideneamino]-1-(5-phosphoribosyl)imidazole-4-carboxamide -> 5-Amino-1-(5-Phospho-D-ribosyl)imidazole-4-carboxamide + D-erythro-1-(Imidazol-4-yl)glycerol 3-phosphate + L-Glutamate + 2 H+ | cytosol | 2.4.2.-, 4.1.3.-, 4.3.2. | hisF | -
Histidinol phosphate transaminase | L-Glutamate + 3-(Imidazol-4-yl)-2-oxopropyl phosphate -> 2-Oxoglutarate + H+ + L-Histidinol phosphate | cytosol | 2.6.1.9 | hisH | -
Phosphoribosyl AMP cyclohydrolase | H+ + H2O + 1-(5-Phosphoribosyl)-AMP -> 1-(5-Phosphoribosyl)-5-[(5-phosphoribosylamino)methylideneamino]imidazole-4-carboxamide | cytosol | 3.5.4.19 | hisI | -

Genes: hisH, hisF, hisI

Subsystem: Amino acids and related molecules